Path2Models BMID000000140673: Glycosphingolipid biosynthesis - ganglio series
Organism: Clostridium botulinum (strain Eklund 17B / Type B)
2 reactions and 1 gene.
The model assigns no subsystems; reactions are grouped by the KEGG pathway of their KEGG reaction, so a group may be only a fragment of its pathway. Arrows are two-way because the pipeline did not curate directions.

reaction | equation | compartment | EC | gene rule | PMID
(N-Acetylneuraminyl)-galactosylglucosylceramide N-acetylgalactosaminyltransferase | H(+) + UDP + beta-D-GalNAc-(1->4)-[alpha-Neu5Ac-(2->3)]-beta-D-Gal-(1->4)-beta-D-Glc-(1<->1')-Cer ⇌ UDP-N-acetyl-alpha-D-galactosamine + alpha-N-acetylneuraminyl-(2->3)-alpha-D-galactosyl-(1->4)-beta-D-glucosyl-(1<->1)-ceramide | intracellular | 2.4.1.165, 2.4.1.92 | CLL_A1445 | -
N-Acetyl-D-galactosaminyl-(N-acetylneuraminyl)-D-galactosyl-D- glucosylceramide N-acetylhexosaminohydrolase | H2O + beta-D-GalNAc-(1->4)-[alpha-Neu5Ac-(2->3)]-beta-D-Gal-(1->4)-beta-D-Glc-(1<->1')-Cer ⇌ N-acetyl-D-galactosamine + alpha-N-acetylneuraminyl-(2->3)-alpha-D-galactosyl-(1->4)-beta-D-glucosyl-(1<->1)-ceramide | intracellular | 3.2.1.52 | CLL_A1445 | -